One subsystem of EMBL GEMs Barnesiella intestinihominis YIT 11860, a genome-scale metabolic model of Barnesiella intestinihominis YIT 11860: 4 reactions and 2 genes.
The model file names no subsystems; reactions are grouped by the subsystem or pathway that their identifiers have in BiGG, VMH, KEGG or MetaCyc, so a group may be only a fragment of its pathway.

1. Galactose 1 phosphate uridylyltransferase, EC 2.7.7.64
   Alpha-D-Galactose 1-phosphate + H+ + UTP <=> Diphosphate + UDPgalactose  (cytosol)

2. Raffinose galactohydrolase, EC 3.2.1.22
   H2O + Raffinose => D-Galactose + Sucrose  (cytosol)
   Genes: HMPREF9448_RS11135

3. Beta-glucuronidase (tryptophanyl)
   H2O + Tryptophanyl-beta-D-glucuronide => D-Glucuronate + H+ + L-Tryptophan  (cytosol)
   Genes: lacZ4

4. Glucuronosyltransferase (tryptophanyl)
   L-Tryptophan + UDP-D-glucuronate <=> UDP + Tryptophanyl-beta-D-glucuronide  (cytosol)

Genes: lacZ4, HMPREF9448_RS11135

Subsystem: Galactose metabolism